Biosynthesis of secondary metabolites - Cedecea davisae (part 1 of 2)
KEGG pathway cdav01110
Organism: Cedecea davisae (Prokaryotes > Bacteria > Enterobacteria > Cedecea)
Genes are placed on KEGG's reference pathway by orthology. The organism may not use every step.
Only part of this genome's gene assignments is listed here.
Class: Pathway map

[Histidine biosynthesis, PRPP => histidine (module M00026, complete in this genome)]
1) 5-Phospho-alpha-D-ribose 1-diphosphate <=> 1-(5-Phospho-D-ribosyl)-ATP. Reaction R01071.
2) 1-(5-Phospho-D-ribosyl)-ATP <=> Phosphoribosyl-AMP. Reaction R04035.
3) Phosphoribosyl-AMP <=> 5-(5-Phospho-D-ribosylaminoformimino)-1-(5-phosphoribosyl)-imidazole-4-carboxamide. Reaction R04037.
4) 5-(5-Phospho-D-ribosylaminoformimino)-1-(5-phosphoribosyl)-imidazole-4-carboxamide <=> N-(5'-Phospho-D-1'-ribulosylformimino)-5-amino-1-(5''-phospho-D-ribosyl)-4-imidazolecarboxamide. Reaction R04640.
5) N-(5'-Phospho-D-1'-ribulosylformimino)-5-amino-1-(5''-phospho-D-ribosyl)-4-imidazolecarboxamide <=> D-erythro-1-(Imidazol-4-yl)glycerol 3-phosphate. Reaction R04558.
6) D-erythro-1-(Imidazol-4-yl)glycerol 3-phosphate <=> 3-(Imidazol-4-yl)-2-oxopropyl phosphate. D-erythro-1-(Imidazol-4-yl)glycerol 3-phosphate <=> 3-(Imidazol-4-yl)-2-oxopropyl phosphate + H2O (R03457, EC 4.2.1.19). Catalysed by imidazoleglycerol-phosphate dehydratase / histidinol-phosphatase: hisB (ACG1VR_07905).
7) 3-(Imidazol-4-yl)-2-oxopropyl phosphate <=> L-Histidinol phosphate. L-Histidinol phosphate + 2-Oxoglutarate <=> 3-(Imidazol-4-yl)-2-oxopropyl phosphate + L-Glutamate (R03243, EC 2.6.1.9). Catalysed by histidinol-phosphate aminotransferase: hisC (ACG1VR_07910).
8) L-Histidinol phosphate <=> L-Histidinol. L-Histidinol phosphate + H2O <=> L-Histidinol + Orthophosphate (R03013, EC 3.1.3.15). Catalysed by imidazoleglycerol-phosphate dehydratase / histidinol-phosphatase: hisB.
9) L-Histidinol <=> L-Histidinal. L-Histidinol + NAD+ <=> L-Histidinal + NADH + H+ (R03012, EC 1.1.1.23). Catalysed by histidinol dehydrogenase: hisD (ACG1VR_07915).
10) L-Histidinal <=> L-Histidine. L-Histidinal + H2O + NAD+ <=> L-Histidine + NADH + H+ (R01163, EC 1.1.1.23). Catalysed by histidinol dehydrogenase: hisD.

[Glyoxylate cycle (module M00012, complete in this genome)]
1) Acetyl-CoA + Oxaloacetate <=> Citrate. Reaction R00351.
2) Citrate <=> cis-Aconitate. Citrate <=> cis-Aconitate + H2O (R01325, EC 4.2.1.3). Catalysed by aconitate hydratase 2 / 2-methylisocitrate dehydratase: acnB (ACG1VR_19160).
3) cis-Aconitate <=> Isocitrate. Isocitrate <=> cis-Aconitate + H2O (R01900, EC 4.2.1.3). Catalysed by aconitate hydratase 2 / 2-methylisocitrate dehydratase: acnB.
4) Isocitrate <=> Glyoxylate. Isocitrate <=> Succinate + Glyoxylate (R00479, EC 4.1.3.1). Catalysed by isocitrate/methylisocitrate lyase: aceA (ACG1VR_21665).
5) Acetyl-CoA + Glyoxylate => (S)-Malate. Reaction R00472 or R00473 then R10612.
6) (S)-Malate <=> Oxaloacetate. Reaction R00342.

[Heme biosynthesis, plants and bacteria, glutamate => heme (module M00121, partly present)]
1) L-Glutamate <=> L-Glutamyl-tRNA(Glu). tRNA(Glu) + L-Glutamate + ATP <=> L-Glutamyl-tRNA(Glu) + Diphosphate + AMP (R05578, EC 6.1.1.17). Catalysed by glutamyl-tRNA synthetase: gltX (ACG1VR_06310).
2) L-Glutamyl-tRNA(Glu) <=> (S)-4-Amino-5-oxopentanoate. L-Glutamyl-tRNA(Glu) + NADPH + H+ <=> (S)-4-Amino-5-oxopentanoate + tRNA(Glu) + NADP+ (R04109, EC 1.2.1.70). Catalysed by glutamyl-tRNA reductase: hemA (ACG1VR_10085).
3) (S)-4-Amino-5-oxopentanoate <=> 5-Aminolevulinate. Reaction R02272.
4) 5-Aminolevulinate <=> Porphobilinogen. 2 5-Aminolevulinate <=> Porphobilinogen + 2 H2O (R00036, EC 4.2.1.24). Catalysed by porphobilinogen synthase: hemB (ACG1VR_21930).
5) Porphobilinogen <=> Hydroxymethylbilane. 4 Porphobilinogen + H2O <=> Hydroxymethylbilane + 4 Ammonia (R00084, EC 2.5.1.61). Catalysed by hydroxymethylbilane synthase: hemC (ACG1VR_22095).
6) Hydroxymethylbilane <=> Uroporphyrinogen III. Reaction R03165.
7) Uroporphyrinogen III <=> Coproporphyrinogen III. Uroporphyrinogen III <=> Coproporphyrinogen III + 4 CO2 (R03197, EC 4.1.1.37). Catalysed by uroporphyrinogen decarboxylase: hemE (ACG1VR_21730).
8) Coproporphyrinogen III <=> Protoporphyrinogen IX. Coproporphyrinogen III + Oxygen <=> Protoporphyrinogen IX + 2 CO2 + 2 H2O (R03220, EC 1.3.3.3). Catalysed by coproporphyrinogen III oxidase: hemF (ACG1VR_06175). Alternatively: Coproporphyrinogen III + 2 S-Adenosyl-L-methionine <=> Protoporphyrinogen IX + 2 CO2 + 2 L-Methionine + 2 5'-Deoxyadenosine (R06895, EC 1.3.98.3). Catalysed by oxygen-independent coproporphyrinogen III oxidase: hemN (ACG1VR_22810).
9) Protoporphyrinogen IX => Protoporphyrin. Reaction R03222 or R09489 or R12605.
10) Protoporphyrin <=> Heme. Reaction R00310.

[Siroheme biosynthesis, glutamyl-tRNA => siroheme (module M00846, partly present)]
1) L-Glutamyl-tRNA(Glu) <=> (S)-4-Amino-5-oxopentanoate. Reaction R04109 (hemA), as in step 2 of module M00121.
2) (S)-4-Amino-5-oxopentanoate <=> 5-Aminolevulinate. Reaction R02272.
3) 5-Aminolevulinate <=> Porphobilinogen. Reaction R00036 (hemB), as in step 4 of module M00121.
4) Porphobilinogen <=> Hydroxymethylbilane. Reaction R00084 (hemC), as in step 5 of module M00121.
5) Hydroxymethylbilane <=> Uroporphyrinogen III. Reaction R03165.
6) Uroporphyrinogen III <=> Precorrin 2. 2 S-Adenosyl-L-methionine + Uroporphyrinogen III <=> 2 S-Adenosyl-L-homocysteine + Precorrin 2 (R03194, EC 2.1.1.107). Catalysed by uroporphyrin-III C-methyltransferase / precorrin-2 dehydrogenase / sirohydrochlorin ferrochelatase: cysG (ACG1VR_01390).
7) Precorrin 2 <=> Sirohydrochlorin. Precorrin 2 + NAD+ <=> Sirohydrochlorin + NADH + H+ (R03947, EC 1.3.1.76). Catalysed by uroporphyrin-III C-methyltransferase / precorrin-2 dehydrogenase / sirohydrochlorin ferrochelatase: cysG.
8) Sirohydrochlorin <=> Siroheme. Siroheme + 2 H+ <=> Fe2+ + Sirohydrochlorin (R02864, EC 4.99.1.4). Catalysed by uroporphyrin-III C-methyltransferase / precorrin-2 dehydrogenase / sirohydrochlorin ferrochelatase: cysG.

[Lysine biosynthesis, DAP aminotransferase pathway, aspartate => lysine (module M00527, partly present)]
1) L-Aspartate <=> 4-Phospho-L-aspartate. ATP + L-Aspartate <=> ADP + 4-Phospho-L-aspartate (R00480, EC 2.7.2.4). Catalysed by aspartate kinase: lysC (ACG1VR_21630); bifunctional aspartokinase / homoserine dehydrogenase 1: thrA (ACG1VR_19660).
2) 4-Phospho-L-aspartate <=> L-Aspartate 4-semialdehyde. L-Aspartate 4-semialdehyde + Orthophosphate + NADP+ <=> 4-Phospho-L-aspartate + NADPH + H+ (R02291, EC 1.2.1.11). Catalysed by aspartate-semialdehyde dehydrogenase: asd (ACG1VR_01115).
3) L-Aspartate 4-semialdehyde <=> (2S,4S)-4-Hydroxy-2,3,4,5-tetrahydrodipicolinate. Reaction R10147.
4) (2S,4S)-4-Hydroxy-2,3,4,5-tetrahydrodipicolinate <=> 2,3,4,5-Tetrahydrodipicolinate. 2,3,4,5-Tetrahydrodipicolinate + NAD+ + H2O <=> (2S,4S)-4-Hydroxy-2,3,4,5-tetrahydrodipicolinate + NADH + H+ (R04198, EC 1.17.1.8). Catalysed by 4-hydroxy-tetrahydrodipicolinate reductase: dapB (ACG1VR_19555). Alternatively: 2,3,4,5-Tetrahydrodipicolinate + NADP+ + H2O <=> (2S,4S)-4-Hydroxy-2,3,4,5-tetrahydrodipicolinate + NADPH + H+ (R04199, EC 1.17.1.8). Catalysed by 4-hydroxy-tetrahydrodipicolinate reductase: dapB.
5) 2,3,4,5-Tetrahydrodipicolinate <=> LL-2,6-Diaminoheptanedioate. Reaction R07613.
6) LL-2,6-Diaminoheptanedioate <=> meso-2,6-Diaminoheptanedioate (R02735, EC 5.1.1.7). Catalysed by diaminopimelate epimerase: dapF (ACG1VR_22070).
7) meso-2,6-Diaminoheptanedioate <=> L-Lysine. Reaction R00451.

[Threonine biosynthesis, aspartate => homoserine => threonine (module M00018, partly present)]
1) L-Aspartate <=> 4-Phospho-L-aspartate. Reaction R00480 (lysC, thrA), as in step 1 of module M00527.
2) 4-Phospho-L-aspartate <=> L-Aspartate 4-semialdehyde. Reaction R02291 (asd), as in step 2 of module M00527.
3) L-Aspartate 4-semialdehyde <=> L-Homoserine. L-Homoserine + NAD+ <=> L-Aspartate 4-semialdehyde + NADH + H+ (R01773, EC 1.1.1.3). Catalysed by bifunctional aspartokinase / homoserine dehydrogenase 1: thrA. Alternatively: L-Homoserine + NADP+ <=> L-Aspartate 4-semialdehyde + NADPH + H+ (R01775, EC 1.1.1.3). Catalysed by bifunctional aspartokinase / homoserine dehydrogenase 1: thrA.
4) L-Homoserine <=> O-Phospho-L-homoserine. ATP + L-Homoserine <=> ADP + O-Phospho-L-homoserine (R01771, EC 2.7.1.39). Catalysed by homoserine kinase: thrB (ACG1VR_19655).
5) O-Phospho-L-homoserine <=> L-Threonine. Reaction R01466.

[Ornithine-ammonia cycle (module M00978, partly present)]
1) Ammonia <=> L-Glutamine. ATP + L-Glutamate + Ammonia <=> ADP + Orthophosphate + L-Glutamine (R00253, EC 6.3.1.2). Catalysed by glutamine synthetase: glnA (ACG1VR_22795).
2) L-Glutamine <=> Carbamoyl phosphate. 2 ATP + L-Glutamine + HCO3- + H2O <=> 2 ADP + Orthophosphate + L-Glutamate + Carbamoyl phosphate (R00575, EC 6.3.5.5). Catalysed by carbamoyl-phosphate synthase large subunit: carB (ACG1VR_19545); carbamoyl-phosphate synthase small subunit: carA (ACG1VR_19550).
3) Carbamoyl phosphate <=> L-Citrulline. Carbamoyl phosphate + L-Ornithine <=> Orthophosphate + L-Citrulline (R01398, EC 2.1.3.3). Catalysed by ornithine carbamoyltransferase: argF (ACG1VR_02405), argF (ACG1VR_02420).
4) L-Citrulline <=> N-(L-Arginino)succinate. Reaction R01954.
5) N-(L-Arginino)succinate <=> L-Arginine. N-(L-Arginino)succinate <=> Fumarate + L-Arginine (R01086, EC 4.3.2.1). Catalysed by argininosuccinate lyase: argH (ACG1VR_22370).
6) L-Arginine <=> CO2 + Ammonia. Reaction R13308.

[Phenylalanine biosynthesis, chorismate => phenylpyruvate => phenylalanine (module M00024, partly present)]
1) Chorismate <=> Prephenate (R01715, EC 5.4.99.5). Catalysed by chorismate mutase / prephenate dehydratase: pheA (ACG1VR_04835); chorismate mutase / prephenate dehydrogenase: tyrA (ACG1VR_04825).
2) Prephenate <=> Phenylpyruvate. Prephenate <=> Phenylpyruvate + H2O + CO2 (R01373, EC 4.2.1.51). Catalysed by chorismate mutase / prephenate dehydratase: pheA.
3) Phenylpyruvate <=> L-Phenylalanine. L-Phenylalanine + 2-Oxoglutarate <=> Phenylpyruvate + L-Glutamate (R00694, EC 2.6.1.1, 2.6.1.9). Catalysed by aspartate aminotransferase: ACG1VR_15635; histidinol-phosphate aminotransferase: hisC.

[Pantothenate biosynthesis, valine/L-aspartate => pantothenate (module M00119, partly present)]
1) L-Valine <=> 3-Methyl-2-oxobutanoic acid. Reaction R01214.
2) 3-Methyl-2-oxobutanoic acid <=> 2-Dehydropantoate. 5,10-Methylenetetrahydrofolate + 3-Methyl-2-oxobutanoic acid + H2O <=> Tetrahydrofolate + 2-Dehydropantoate (R01226, EC 2.1.2.11). Catalysed by 3-methyl-2-oxobutanoate hydroxymethyltransferase: panB (ACG1VR_19090).
3) 2-Dehydropantoate <=> (R)-Pantoate. Reaction R02472.
4) New starting compound: L-Aspartate <=> beta-Alanine. L-Aspartate <=> beta-Alanine + CO2 (R00489, EC 4.1.1.11). Catalysed by aspartate 1-decarboxylase: panD (ACG1VR_19100).
5) (R)-Pantoate + beta-Alanine <=> Pantothenate. ATP + (R)-Pantoate + beta-Alanine <=> AMP + Diphosphate + Pantothenate (R02473, EC 6.3.2.1). Catalysed by pantoate--beta-alanine ligase: panC (ACG1VR_19095).

[Aerobactin biosynthesis, lysine => aerobactin (module M00918, partly present)]
1) L-Lysine <=> N6-Hydroxy-L-lysine. L-Lysine + Oxygen + NADPH + H+ <=> N6-Hydroxy-L-lysine + NADP+ + H2O (R00448, EC 1.14.13.59). Catalysed by lysine N6-hydroxylase: iucD (ACG1VR_14480).
2) N6-Hydroxy-L-lysine <=> N6-Acetyl-N6-hydroxy-L-lysine. Acetyl-CoA + N6-Hydroxy-L-lysine <=> CoA + N6-Acetyl-N6-hydroxy-L-lysine (R03168, EC 2.3.1.102). Catalysed by acetyl CoA:N6-hydroxylysine acetyl transferase: iucB (ACG1VR_14470).
3) N6-Acetyl-N6-hydroxy-L-lysine + Citrate <=> N2-Citryl-N6-acetyl-N6-hydroxy-L-lysine. Reaction R10090.
4) N2-Citryl-N6-acetyl-N6-hydroxy-L-lysine <=> Aerobactin. Reaction R10091.

[Further reactions]
  3-Oxo-OPC8-CoA <=> OPC6-CoA. OPC6-CoA + Acetyl-CoA <=> CoA + 3-Oxo-OPC8-CoA (R07891, EC 2.3.1.16). Catalysed by acetyl-CoA acyltransferase: fadI (ACG1VR_06580), fadA (ACG1VR_21910).
  3-Oxo-OPC6-CoA <=> OPC4-CoA. OPC4-CoA + Acetyl-CoA <=> CoA + 3-Oxo-OPC6-CoA (R07895, EC 2.3.1.16). Catalysed by acetyl-CoA acyltransferase: fadI, fadA.
  3-Oxo-OPC4-CoA <=> (+)-7-Isojasmonic acid CoA. (+)-7-Isojasmonic acid CoA + Acetyl-CoA <=> CoA + 3-Oxo-OPC4-CoA (R07899, EC 2.3.1.16). Catalysed by acetyl-CoA acyltransferase: fadI, fadA.
  Acetyl-CoA <=> Acetoacetyl-CoA. 2 Acetyl-CoA <=> CoA + Acetoacetyl-CoA (R00238, EC 2.3.1.16). Catalysed by acetyl-CoA acyltransferase: fadI, fadA.
  1,4-Dihydroxy-2-naphthoyl-CoA <=> 1,4-Dihydroxy-2-naphthoate. 1,4-Dihydroxy-2-naphthoyl-CoA + H2O <=> 1,4-Dihydroxy-2-naphthoate + CoA (R07262, EC 3.1.2.28). Catalysed by 1,4-dihydroxy-2-naphthoyl-CoA hydrolase: menI (ACG1VR_13580).
  Pyruvate <=> (S)-2-Acetolactate. (S)-2-Acetolactate + CO2 <=> 2 Pyruvate (R00226, EC 2.2.1.6). Catalysed by acetolactate synthase I/III small subunit: ilvN (ACG1VR_19345); acetolactate synthase II small subunit: ilvM (ACG1VR_22275).
  2-Oxobutanoate <=> (S)-2-Aceto-2-hydroxybutanoate. Pyruvate + 2-Oxobutanoate <=> (S)-2-Aceto-2-hydroxybutanoate + CO2 (R08648, EC 2.2.1.6). Catalysed by acetolactate synthase I/III small subunit: ilvN; acetolactate synthase II small subunit: ilvM.
  Hydrogen peroxide <=> Oxygen. 2 Hydrogen peroxide <=> Oxygen + 2 H2O (R00009, EC 1.11.1.6). Catalysed by catalase: katA (ACG1VR_06985).
  Glycine <=> Ammonia. Glycine + Tetrahydrofolate + NAD+ <=> 5,10-Methylenetetrahydrofolate + Ammonia + CO2 + NADH + H+ (R01221, EC 1.4.1.27). Catalysed by dihydrolipoyl dehydrogenase: lpdA (ACG1VR_19165); glycine cleavage system T protein (aminomethyltransferase): gcvT (ACG1VR_03405); glycine cleavage system H protein: gcvH (ACG1VR_03410).
  GTP <=> 2,5-Diamino-6-(5-phospho-D-ribosylamino)pyrimidin-4(3H)-one. GTP + 4 H2O <=> Formate + 2,5-Diamino-6-(5-phospho-D-ribosylamino)pyrimidin-4(3H)-one + 2 Orthophosphate (R00425, EC 3.5.4.25). Catalysed by GTP cyclohydrolase II: ribA (ACG1VR_10735).
  5-Amino-6-(1-D-ribitylamino)uracil + L-3,4-Dihydroxybutan-2-one 4-phosphate <=> 6,7-Dimethyl-8-(D-ribityl)lumazine. 5-Amino-6-(1-D-ribitylamino)uracil + L-3,4-Dihydroxybutan-2-one 4-phosphate <=> 6,7-Dimethyl-8-(D-ribityl)lumazine + 2 H2O + Orthophosphate (R04457, EC 2.5.1.78). Catalysed by 6,7-dimethyl-8-ribityllumazine synthase: ribE (ACG1VR_17990).
  1,4-Dihydroxy-2-naphthoate + all-trans-Polyprenyl diphosphate <=> Demethylmenaquinol. all-trans-Polyprenyl diphosphate + 1,4-Dihydroxy-2-naphthoate <=> Demethylmenaquinol + Diphosphate + CO2 (R10757, EC 2.5.1.74). Catalysed by 1,4-dihydroxy-2-naphthoate polyprenyltransferase: menA (ACG1VR_22460).
  2-Polyprenylphenol <=> 2-Polyprenyl-6-hydroxyphenol. 2-Polyprenylphenol + NADPH + H+ + Oxygen <=> 2-Polyprenyl-6-hydroxyphenol + NADP+ + H2O (R08768, EC 1.14.13.240). Catalysed by 2-polyprenylphenol 6-hydroxylase: ubiI (ACG1VR_03400).
  2-Polyprenyl-6-hydroxyphenol <=> 2-Polyprenyl-6-methoxyphenol. 2-Polyprenyl-6-hydroxyphenol + S-Adenosyl-L-methionine <=> 2-Polyprenyl-6-methoxyphenol + S-Adenosyl-L-homocysteine (R08769, EC 2.1.1.222). Catalysed by 2-polyprenyl-6-hydroxyphenyl methylase / 3-demethylubiquinone-9 3-methyltransferase: ubiG (ACG1VR_07040).
  3-Demethylubiquinol <=> Ubiquinol. S-Adenosyl-L-methionine + 3-Demethylubiquinol <=> S-Adenosyl-L-homocysteine + Ubiquinol (R12657, EC 2.1.1.64). Catalysed by 2-polyprenyl-6-hydroxyphenyl methylase / 3-demethylubiquinone-9 3-methyltransferase: ubiG.
  3,4-Dihydroxy-L-phenylalanine <=> 4,5-seco-Dopa. 3,4-Dihydroxy-L-phenylalanine + Oxygen <=> 4,5-seco-Dopa (R08836, EC 1.13.11.-). Catalysed by 4,5-DOPA dioxygenase extradiol: ygiD (ACG1VR_02810).
  D-Mannose 1-phosphate <=> GDP-mannose. GTP + D-Mannose 1-phosphate <=> Diphosphate + GDP-mannose (R00885, EC 2.7.7.13). Catalysed by mannose-1-phosphate guanylyltransferase: cpsB (ACG1VR_07770).
  2-C-Methyl-D-erythritol 2,4-cyclodiphosphate <=> 1-Hydroxy-2-methyl-2-butenyl 4-diphosphate. 2-C-Methyl-D-erythritol 2,4-cyclodiphosphate + 2 Reduced ferredoxin <=> 1-Hydroxy-2-methyl-2-butenyl 4-diphosphate + H2O + 2 Oxidized ferredoxin (R08689, EC 1.17.7.1). Catalysed by (E)-4-hydroxy-3-methylbut-2-enyl-diphosphate synthase: ispG (ACG1VR_05365).
  2-C-Methyl-D-erythritol 2,4-cyclodiphosphate <=> 1-Hydroxy-2-methyl-2-butenyl 4-diphosphate. 1-Hydroxy-2-methyl-2-butenyl 4-diphosphate + H2O + Oxidized flavodoxin <=> 2-C-Methyl-D-erythritol 2,4-cyclodiphosphate + Reduced flavodoxin (R10859, EC 1.17.7.3). Catalysed by (E)-4-hydroxy-3-methylbut-2-enyl-diphosphate synthase: ispG.
  Anthraniloyl-CoA <=> 2-Methylquinolin-4-ol. Anthraniloyl-CoA + 2 Malonyl-CoA <=> 2-Methylquinolin-4-ol + 3 CO2 + 3 CoA (R12049, EC 2.3.1.-). Catalysed by acyl carrier protein: acpP (ACG1VR_14570).
  L-Methionine <=> S-Adenosyl-L-methionine. Orthophosphate + Diphosphate + S-Adenosyl-L-methionine <=> ATP + L-Methionine + H2O (R00177, EC 2.5.1.6). Catalysed by S-adenosylmethionine synthetase: metK (ACG1VR_03185).
  Phosphoenolpyruvate + D-Erythrose 4-phosphate <=> 2-Dehydro-3-deoxy-D-arabino-heptonate 7-phosphate. Phosphoenolpyruvate + D-Erythrose 4-phosphate + H2O <=> 2-Dehydro-3-deoxy-D-arabino-heptonate 7-phosphate + Orthophosphate (R01826, EC 2.5.1.54). Catalysed by 3-deoxy-7-phosphoheptulonate synthase: aroF (ACG1VR_04820), aroH (ACG1VR_13640), aroG (ACG1VR_16685).
  2-Dehydro-3-deoxy-D-arabino-heptonate 7-phosphate <=> 3-Dehydroquinate. 2-Dehydro-3-deoxy-D-arabino-heptonate 7-phosphate <=> 3-Dehydroquinate + Orthophosphate (R03083, EC 4.2.3.4). Catalysed by 3-dehydroquinate synthase: aroB (ACG1VR_01315).
  3-Dehydroquinate <=> 3-Dehydroshikimate. 3-Dehydroquinate <=> 3-Dehydroshikimate + H2O (R03084, EC 4.2.1.10). Catalysed by 3-dehydroquinate dehydratase II: aroQ (ACG1VR_01870).
  D-Glucose 1-phosphate <=> ADP-glucose. ATP + D-Glucose 1-phosphate <=> Diphosphate + ADP-glucose (R00948, EC 2.7.7.27). Catalysed by glucose-1-phosphate adenylyltransferase: glgC (ACG1VR_01130).
  ADP-glucose <=> Amylose. ADP-glucose + Amylose <=> ADP + Amylose (R02421, EC 2.4.1.21). Catalysed by starch synthase: glgA (ACG1VR_01135).
  L-Serine <=> O-Acetyl-L-serine. L-Serine + Acetyl-CoA <=> O-Acetyl-L-serine + CoA (R00586, EC 2.3.1.30). Catalysed by serine O-acetyltransferase: cysE (ACG1VR_22550).
  Chorismate <=> Anthranilate. Chorismate + Ammonia <=> Anthranilate + Pyruvate + H2O (R00985, EC 4.1.3.27). Catalysed by anthranilate synthase component I: ACG1VR_10660.
  Chorismate <=> Anthranilate. Chorismate + L-Glutamine <=> Anthranilate + Pyruvate + L-Glutamate (R00986, EC 4.1.3.27). Catalysed by anthranilate synthase component I: ACG1VR_10660.
  dTDP-glucose <=> dTDP-4-oxo-6-deoxy-D-glucose. dTDP-glucose <=> dTDP-4-oxo-6-deoxy-D-glucose + H2O (R06513, EC 4.2.1.46). Catalysed by dTDP-glucose 4,6-dehydratase: rfbB (ACG1VR_07815).
  alpha-Isopropylmalate <=> 2-Isopropylmaleate. alpha-Isopropylmalate <=> 2-Isopropylmaleate + H2O (R03968, EC 4.2.1.33). Catalysed by 3-isopropylmalate/(R)-2-methylmalate dehydratase small subunit: leuD (ACG1VR_19380).
  (2R,3S)-3-Isopropylmalate <=> 2-Isopropylmaleate. (2R,3S)-3-Isopropylmalate <=> 2-Isopropylmaleate + H2O (R04001, EC 4.2.1.33). Catalysed by 3-isopropylmalate/(R)-2-methylmalate dehydratase small subunit: leuD.
  (2R,3S)-3-Isopropylmalate <=> (2S)-2-Isopropyl-3-oxosuccinate. (2R,3S)-3-Isopropylmalate + NAD+ <=> (2S)-2-Isopropyl-3-oxosuccinate + NADH + H+ (R04426, EC 1.1.1.85). Catalysed by 3-isopropylmalate dehydrogenase: leuB (ACG1VR_19370).
  L-Arogenate <=> L-Phenylalanine. L-Arogenate <=> L-Phenylalanine + H2O + CO2 (R00691, EC 4.2.1.51). Catalysed by chorismate mutase / prephenate dehydratase: pheA.
  L-Glutamate + L-Cysteine => gamma-L-Glutamyl-L-cysteine. ATP + L-Glutamate + L-Cysteine <=> ADP + Orthophosphate + gamma-L-Glutamyl-L-cysteine (R00894, EC 6.3.2.2). Catalysed by glutamate---cysteine ligase: gshA (ACG1VR_04135).
  trans,trans-Farnesyl diphosphate <=> all-trans-Octaprenyl diphosphate. trans,trans-Farnesyl diphosphate + 5 Isopentenyl diphosphate <=> all-trans-Octaprenyl diphosphate + 5 Diphosphate (R09248, EC 2.5.1.90). Catalysed by octaprenyl-diphosphate synthase: ispB (ACG1VR_02150).
  Acetyl-CoA <=> Malonyl-CoA. ATP + Acetyl-CoA + HCO3- <=> ADP + Orthophosphate + Malonyl-CoA (R00742, EC 6.4.1.2). Catalysed by acetyl-CoA carboxylase, biotin carboxylase subunit: accC (ACG1VR_01860); acetyl-CoA carboxylase carboxyl transferase subunit beta: accD (ACG1VR_06670).
  Acetate <=> Acetyl-CoA. ATP + Acetate + CoA <=> AMP + Diphosphate + Acetyl-CoA (R00235, EC 6.2.1.1). Catalysed by acetyl-CoA synthetase: acs (ACG1VR_21360).
  Propanoyl-CoA + Acetyl-CoA <=> 2-Methylacetoacetyl-CoA. Propanoyl-CoA + Acetyl-CoA <=> CoA + 2-Methylacetoacetyl-CoA (R00927, EC 2.3.1.16). Catalysed by acetyl-CoA acyltransferase: fadI, fadA.
  cis-beta-D-Glucosyl-2-hydroxycinnamate <=> cis-2-Hydroxycinnamate. cis-beta-D-Glucosyl-2-hydroxycinnamate + H2O <=> cis-2-Hydroxycinnamate + D-Glucose (R04998, EC 3.2.1.21). Catalysed by beta-glucosidase: bglX (ACG1VR_16405).
  Malonyl-CoA <=> Dodecanoyl-[acyl-carrier protein]. Malonyl-CoA + Acetyl-CoA <=> Dodecanoyl-[acyl-carrier protein] (R11671). Catalysed by enoyl-[acyl-carrier protein] reductase I: fabI (ACG1VR_10815).
  L-Aspartate <=> Oxaloacetate. L-Aspartate + 2-Oxoglutarate <=> Oxaloacetate + L-Glutamate (R00355, EC 2.6.1.1). Catalysed by aspartate aminotransferase: ACG1VR_15635.
  Pyruvate <=> Phosphoenolpyruvate. ATP + Pyruvate + H2O <=> AMP + Phosphoenolpyruvate + Orthophosphate (R00199, EC 2.7.9.2). Catalysed by pyruvate, water dikinase: ppsA (ACG1VR_13630).
